Histidine metabolism in Chromobacterium violaceum (strain ATCC 12472 / DSM 30191 / JCM 1249 / NBRC 12614 / NCIMB 9131 / NCTC 9757)
Subsystem of Path2Models BMID000000140220, a genome-scale metabolic model of Chromobacterium violaceum (strain ATCC 12472 / DSM 30191 / JCM 1249 / NBRC 12614 / NCIMB 9131 / NCTC 9757). It holds 21 reactions and 43 genes.
The model assigns no subsystems; reactions are grouped by the KEGG pathway of their KEGG reaction, so a group may be only a fragment of its pathway. Arrows are two-way because the pipeline did not curate directions.

- H(+) + H2O + 4-Imidazolone-5-propanoate ⇌ H(+) + N-formimidoyl-L-glutamate(1-) in the intracellular. 4-imidazolone-5-propanoate amidohydrolase (EC 3.5.2.7), encoded by hutI or MetaCyc_GHUD_321_MONOMER.
- H2O + N-formimidoyl-L-glutamate(1-) ⇌ formamide + L-glutamate in the intracellular. N-Formimino-L-glutamate formiminohydrolase (EC 3.5.3.8), encoded by hutG or MetaCyc_GHUD_322_MONOMER.
- 3-(imidazol-4-yl)-2-oxopropyl phosphate(2-) + L-glutamate ⇌ L-histidinol phosphate(1-) + 2-oxoglutarate in the intracellular. 5-Amino-2-oxopentanoate:2-oxoglutarate aminotransferase (EC 2.6.1.9), encoded by CV_RS00160 or hisC or MetaCyc_GHUD_38_MONOMER or MetaCyc_GHUD_623_MONOMER.
- H(+) + H2O + 4-oxoglutaramate ⇌ H(+) + NH4(+) + 2-oxoglutarate in the intracellular. R00270, no gene assigned.
- NH4(+) + trans-urocanate ⇌ L-histidine zwitterion in the intracellular. L-histidine ammonia-lyase (urocanate-forming) (EC 4.3.1.3), encoded by hutH or MetaCyc_GHUD_325_MONOMER.
- H2O + L-histidinal + NAD(+) ⇌ 2 H(+) + NADH(2-) + L-histidine zwitterion in the intracellular. L-histidinal:NAD+ oxidoreductase (EC 1.1.1.23), encoded by hisD or MetaCyc_GHUD_621_MONOMER.
- H(+) + S-adenosyl-L-homocysteine + N(pros)-methyl-L-histidine ⇌ L-histidine zwitterion + S-adenosyl-L-methionine in the intracellular. S-adenosyl-L-methionine:L-histidine N-methyltransferase (EC 2.1.1.-), encoded by CV_RS00475 or CV_RS00775 or CV_RS00890 or CV_RS16750 or rsmD.
- 2 H(+) + NADH(2-) + imidazole-4-acetate ⇌ imidazole-4-acetaldehyde + H2O + NAD(+) in the intracellular. Imidazole acetaldehyde:NAD+ oxidoreductase (EC 1.2.1.3), encoded by adh or CV_RS12175 or MetaCyc_GHUD_393_MONOMER or MetaCyc_GHUD_1253_MONOMER or MetaCyc_GHUD_1722_MONOMER or MetaCyc_GHUD_2074_MONOMER or MetaCyc_GHUD_2547_MONOMER.
- H(+) + NADH(2-) + L-histidinal ⇌ L-histidinol(1+) + NAD(+) in the intracellular. L-Histidinol:NAD+ oxidoreductase (EC 1.1.1.23), encoded by hisD or MetaCyc_GHUD_621_MONOMER.
- L-histidinol(1+) + phosphate ⇌ L-histidinol phosphate(1-) + H2O in the intracellular. L-Histidinol-phosphate phosphohydrolase (EC 3.1.3.15), encoded by MetaCyc_GHUD_1706_MONOMER.
- H2O + N-formimidoyl-L-glutamate(1-) ⇌ N-formyl-L-glutamate(2-) + NH4(+) in the intracellular. N-Formimino-L-glutamate iminohydrolase (EC 3.5.3.13), encoded by MetaCyc_GHUD_1056_MONOMER.
- formate + L-glutamate ⇌ N-formyl-L-glutamate(2-) + H2O in the intracellular. N-Formyl-L-glutamate amidohydrolase (EC 3.5.1.68), no gene assigned.
- H(+) + D-erythro-1-(imidazol-4-yl)glycerol 3-phosphate(2-) + 5-amino-1-(5-phospho-D-ribosyl)imidazole-4-carboxamide(2-) + L-glutamate ⇌ 5-[(5-phospho-1-deoxy-D-ribulos-1-ylimino)methylamino]-1-(5-phospho-D-ribosyl)imidazole-4-carboxamide + L-glutamine zwitterion in the intracellular. R04558 (EC 2.4.2.-, 4.1.3.-), encoded by hisF or hisH or MetaCyc_GHUD_628_MONOMER.
- 1-(5-phospho-D-ribosyl)-5-[(5-phospho-D-ribosylamino)methylideneamino]imidazole-4-carboxamide(4-) ⇌ 5-[(5-phospho-1-deoxy-D-ribulos-1-ylimino)methylamino]-1-(5-phospho-D-ribosyl)imidazole-4-carboxamide in the intracellular. N-(5'-Phospho-D-ribosylformimino)-5-amino-1- (5''-phospho-D-ribosyl)-4-imidazolecarboxamide ketol-isomerase (EC 5.3.1.16), encoded by hisA or MetaCyc_GHUD_627_MONOMER.
- L-glutamate + 5-formimidoyltetrahydrofolate(2-) ⇌ N-formimidoyl-L-glutamate(1-) + (6S)-5,6,7,8-tetrahydrofolate in the intracellular. 5-Formiminotetrahydrofolate:L-glutamate N-formiminotransferase (EC 2.1.2.5, 4.3.1.4), encoded by hutG.
- H(+) + 4-Imidazolone-5-propanoate ⇌ H(+) + H2O + trans-urocanate in the intracellular. 4,5-Dihydro-4-oxo-5-imidazolepropanoate hydro-lyase (EC 4.2.1.49), encoded by hutU or MetaCyc_GHUD_323_MONOMER.
- ATP + 5-phosphoribosyl diphosphate ⇌ diphosphate(3-) + 1-(5-phospho-D-ribosyl)-ATP in the intracellular. 1-(5-phospho-D-ribosyl)-ATP:diphosphate phospho-alpha-D-ribosyl-transferase (EC 2.4.2.17), encoded by hisG or CV_RS17440 or MetaCyc_GHUD_3620_MONOMER or MetaCyc_GHUD_620_MONOMER.
- H(+) + diphosphate(3-) + 1-(5-phosphoribosyl)-5'-AMP ⇌ 1-(5-phospho-D-ribosyl)-ATP + H2O in the intracellular. Phosphoribosyl-ATP pyrophosphohydrolase (EC 3.6.1.31), encoded by CV_RS03045 or MetaCyc_GHUD_631_MONOMER.
- 3-(imidazol-4-yl)-2-oxopropyl phosphate(2-) + H2O ⇌ D-erythro-1-(imidazol-4-yl)glycerol 3-phosphate(2-) in the intracellular. D-erythro-1-(Imidazol-4-yl)glycerol 3-phosphate hydro-lyase (EC 4.2.1.19), encoded by hisB or MetaCyc_GHUD_624_MONOMER.
- 1-(5-phospho-D-ribosyl)-5-[(5-phospho-D-ribosylamino)methylideneamino]imidazole-4-carboxamide(4-) ⇌ 1-(5-phosphoribosyl)-5'-AMP + H2O in the intracellular. 1-(5-phospho-D-ribosyl)-AMP 1,6-hydrolase (EC 3.5.4.19), encoded by hisI or MetaCyc_GHUD_630_MONOMER or MetaCyc_GHUD_631_MONOMER.
- H(+) + H2O + 4-Imidazolone-5-propanoate ⇌ H(+) + formyl-isoglutamine in the intracellular. R04282, no gene assigned.